Tyrosine metabolism in Bacteroides eggerthii DSM 20697
Subsystem of AGORA 1.03 Bacteroides eggerthii DSM 20697, a genome-scale metabolic model of Bacteroides eggerthii DSM 20697. It holds 6 reactions and 2 genes.

1. Arogenate dehydrogenase (NAD+) (L_AROND)
   L-Arogenate + Nicotinamide adenine dinucleotide <=> carbon dioxide + Nicotinamide adenine dinucleotide - reduced + L-tyrosine  (cytosol)
   Genes: 483216.6.peg.111

2. Tyrosine Transaminase (TYRTA), EC 2.6.1.1, 2.6.1.5, 2.6.1.57
   2-Oxoglutarate + L-tyrosine <=> 3-(4-hydroxyphenyl)pyruvate + L-glutamate(1-)  (cytosol)
   Genes: 483216.6.peg.2575

3. indolepyruvate ferredoxin oxidoreductase (hydroxyphenylpyvurate) (IOR3)
   3-(4-hydroxyphenyl)pyruvate + Coenzyme A + Oxidized ferredoxin + proton <=> carbon dioxide + Reduced ferredoxin + 4-Hydroxyphenylacetyl-CoA  (cytosol)

4. phenylacetate-CoA ligase (hydroxyphenylacetate) (PACCOAL2r)
   4-hydroxyphenylacetate + ATP + Coenzyme A <=> AMP + 4-Hydroxyphenylacetyl-CoA + Diphosphate  (cytosol)

5. prephenate dehydrogenase (PPND), EC 1.3.1.12
   Nicotinamide adenine dinucleotide + Prephenate => 3-(4-hydroxyphenyl)pyruvate + carbon dioxide + Nicotinamide adenine dinucleotide - reduced  (cytosol)
   Genes: 483216.6.peg.111

6. PrephenateNADP+ oxidoreductase(decarboxylating) (PPND2), EC 1.3.1.13
   Nicotinamide adenine dinucleotide phosphate + Prephenate => 3-(4-hydroxyphenyl)pyruvate + carbon dioxide + Nicotinamide adenine dinucleotide phosphate - reduced  (cytosol)
   Genes: 483216.6.peg.111

Genes: 483216.6.peg.111, 483216.6.peg.2575